Lipopolysaccharide Biosynthesis / Recycling in an organism or community that the file does not name
Subsystem of Dino_base (Unsaif/metabolic_modelling_advancements), a genome-scale metabolic model of an organism or community that the file does not name. It holds 11 reactions and 9 genes.
The model file names no subsystems; reactions are grouped by the subsystem or pathway that their identifiers have in BiGG, VMH, KEGG or MetaCyc, so a group may be only a fragment of its pathway.

1. 3-deoxy -D-manno-octulosonic -acid 8-phosphate synthase (KDOPS), EC 2.5.1.55
   D-Arabinose 5-phosphate + H2O + Phosphoenolpyruvate → 3-Deoxy-D-manno-octulosonate 8-phosphate + Phosphate  (cytosol)
   Genes: WP_012177261.1

2. 3-deoxy-manno-octulosonate-8-phosphatase (KDOPP), EC 3.1.3.45
   H2O + 3-Deoxy-D-manno-octulosonate 8-phosphate → 3-Deoxy-D-manno-2-octulosonate + Phosphate  (cytosol)

3. 3-deoxy-manno-octulosonate cytidylyltransferase (KDOCT2), EC 2.7.7.38
   CTP + 3-Deoxy-D-manno-2-octulosonate → CMP-3-deoxy-D-manno-octulosonate + Diphosphate  (cytosol)
   Genes: WP_012180231.1

4. 3-deoxy-D-manno-octulosonic acid transferase (MOAT), EC 2.4.99.12
   CMP-3-deoxy-D-manno-octulosonate + 2,3,2'3'-Tetrakis(beta-hydroxymyristoyl)-D-glucosaminyl-1,6-beta-D-glucosamine 1,4'-bisphosphate → CMP + H+ + KDO-lipid IV(A)  (cytosol)
   Genes: WP_012176714.1

5. 3-deoxy-D-manno-octulosonic acid transferase (MOAT2), EC 2.4.99.13
   CMP-3-deoxy-D-manno-octulosonate + KDO-lipid IV(A) → CMP + H+ + KDO(2)-lipid IV(A)  (cytosol)
   Genes: WP_012176714.1

6. UDP-N-acetylglucosamine acyltransferase (UAGAAT), EC 2.3.1.129
   (R)-3-Hydroxytetradecanoyl-[acyl-carrier protein] + UDP-N-acetyl-D-glucosamine ⇌ Acyl carrier protein + UDP-3-O-(3-hydroxytetradecanoyl)-N-acetylglucosamine  (cytosol)
   Genes: WP_012178174.1 or (WP_012178174.1 and WP_012178849.1)

7. UDP-3-O-acetylglucosamine deacetylase (UHGADA), EC 3.5.1.108
   H2O + UDP-3-O-(3-hydroxytetradecanoyl)-N-acetylglucosamine → Acetate + UDP-3-O-(3-hydroxytetradecanoyl)-D-glucosamine  (cytosol)
   Genes: WP_012179080.1

8. UDP-3-O-(3-hydroxymyristoyl)glucosamine acyltransferase (U23GAAT), EC 2.3.1.191
   (R)-3-Hydroxytetradecanoyl-[acyl-carrier protein] + UDP-3-O-(3-hydroxytetradecanoyl)-D-glucosamine → Acyl carrier protein + H+ + UDP-2,3-bis(3-hydroxytetradecanoyl)glucosamine  (cytosol)
   Genes: WP_012178290.1

9. Lipid A disaccaride synthase (LPADSS), EC 2.4.1.182
   2,3-Bis(3-hydroxytetradecanoyl)-beta-D-glucosaminyl 1-phosphate + UDP-2,3-bis(3-hydroxytetradecanoyl)glucosamine → H+ + Lipid A Disaccharide + UDP  (cytosol)
   Genes: WP_012178176.1

10. Tetraacyldisaccharide 4'kinase (TDSK), EC 2.7.1.130
   ATP + Lipid A Disaccharide → ADP + H+ + 2,3,2'3'-Tetrakis(beta-hydroxymyristoyl)-D-glucosaminyl-1,6-beta-D-glucosamine 1,4'-bisphosphate  (cytosol)
   Genes: WP_012176713.1

11. UDP-sugar hydrolase (USHD), EC 3.6.1.54
   H2O + UDP-2,3-bis(3-hydroxytetradecanoyl)glucosamine → 2 H+ + 2,3-Bis(3-hydroxytetradecanoyl)-beta-D-glucosaminyl 1-phosphate + UMP  (cytosol)

Genes: WP_012180231.1, WP_012177261.1, WP_012178176.1, WP_012176714.1, WP_012176713.1, WP_012178290.1, WP_012178174.1, WP_012178849.1, WP_012179080.1